Cardiolipin Biosynthesis CL(i-12:0/i-13:0/a-25:0/i-15:0) (SMP0051485, PW052393)

Organism: Homo sapiens
Category: Disease

Steps
1. NADH + Dihydroxyacetone phosphate + Hydrogen Ion => NAD + Glycerol 3-phosphate; enzyme: Glycerol-3-phosphate dehydrogenase [NAD(+)], cytoplasmic (GPD1)
2. Isododecanoyl-CoA + Glycerol 3-phosphate => Coenzyme A + LPA(i-12:0/0:0); enzyme: Glycerol-3-phosphate acyltransferase 1, mitochondrial (GPAM)
3. LPA(i-12:0/0:0) + Isotridecanoyl-CoA => PA(i-12:0/i-13:0) + Coenzyme A; enzyme: 1-acyl-sn-glycerol-3-phosphate acyltransferase epsilon (AGPAT5)
4. PA(i-12:0/i-13:0) + Cytidine triphosphate => Pyrophosphate + CDP-DG(i-12:0/i-13:0); enzyme: Phosphatidate cytidylyltransferase 2 (CDS2); EC 2.7.7.41
5. CDP-DG(i-12:0/i-13:0) + Glycerol 3-phosphate => Cytidine monophosphate + PGP(i-12:0/i-13:0); enzyme: CDP-diacylglycerol--glycerol-3-phosphate 3-phosphatidyltransferase, mitochondrial (PGS1); EC 2.7.8.5
6. Water + PGP(i-12:0/i-13:0) => PG(i-12:0/i-13:0) + Phosphate; enzyme: Phosphatidylglycerophosphatase and protein-tyrosine phosphatase 1 (PTPMT1)
7. CDP-DG(a-25:0/i-15:0) + PG(i-12:0/i-13:0) => Cytidine monophosphate + CL(i-12:0/i-13:0/a-25:0/i-15:0); enzyme: Cardiolipin synthase (CRLS1)

Linked pathways
Glycolysis via Dihydroxyacetone phosphate

Proteins
Phosphatidate cytidylyltransferase 2 (CDS2, O95674); Cardiolipin synthase (CRLS1, Q9UJA2); CDP-diacylglycerol--glycerol-3-phosphate 3-phosphatidyltransferase, mitochondrial (PGS1, Q32NB8); Glycerol-3-phosphate acyltransferase 1, mitochondrial (GPAM, Q9HCL2); Glycerol-3-phosphate dehydrogenase [NAD(+)], cytoplasmic (GPD1, P21695); Phosphatidylglycerophosphatase and protein-tyrosine phosphatase 1 (PTPMT1, Q8WUK0); 1-acyl-sn-glycerol-3-phosphate acyltransferase epsilon (AGPAT5, Q9NUQ2)

Metabolites
CDP-DG(a-25:0/i-15:0); CDP-DG(i-12:0/i-13:0); CL(i-12:0/i-13:0/a-25:0/i-15:0); Coenzyme A; Cytidine monophosphate; Cytidine triphosphate; Dihydroxyacetone phosphate; Glycerol 3-phosphate; Hydrogen Ion; Isododecanoyl-CoA; Isotridecanoyl-CoA; LPA(i-12:0/0:0); NAD; NADH; PA(i-12:0/i-13:0); PG(i-12:0/i-13:0); PGP(i-12:0/i-13:0); Phosphate; Pyrophosphate; Water

Summary
Cardiolipin (CL) is an important component of the inner mitochondrial membrane where it constitutes about 20% of the total lipid composition. It is essential for the optimal function of numerous enzymes that are involved in mitochondrial energy metabolism. (Wikipedia) Cardiolipin biosynthesis occurs mainly in the mitochondria, but there also exists an alternative synthesis route for CDP-diacylglycerol that takes place in the endoplasmic reticulum. This second route may supplement this pathway. All membrane-localized enzymes are coloured dark green in the image. First, dihydroxyacetone phosphate (or glycerone phosphate) from glycolysis is used by the cytosolic enzyme glycerol-3-phosphate dehydrogenase [NAD(+)] to synthesize sn-glycerol 3-phosphate. Second, the mitochondrial outer membrane enzyme glycerol-3-phosphate acyltransferase esterifies an acyl-group to the sn-1 position of sn-glycerol 3-phosphate to form 1-acyl-sn-glycerol 3-phosphate (lysophosphatidic acid or LPA). Third, the enzyme 1-acyl-sn-glycerol-3-phosphate acyltransferase converts LPA into phosphatidic acid (PA or 1,2-diacyl-sn-glycerol 3-phosphate) by esterifying an acyl-group to the sn-2 position of the glycerol backbone. PA is then transferred to the inner mitochondrial membrane to continue cardiolipin synthesis. Fourth, magnesium-dependent phosphatidate cytidylyltransferase catalyzes the conversion of PA into CDP-diacylglycerol. Fifth, CDP-diacylglycerol--glycerol-3-phosphate 3-phosphatidyltransferase synthesizes phosphatidylglycerophosphate (PGP). Sixth, phosphatidylglycerophosphatase and protein-tyrosine phosphatase dephosphorylates PGP to form phosphatidylglycerol (PG). Last, cardiolipin synthase catalyzes the synthesis of cardiolipin by transferring a phosphatidyl group from a second CDP-diacylglycerol to PG. It requires a divalent metal cation cofactor. Newly synthesized cardiolipins undergo remodeling, a process carried out by the enzyme tafazzin. A mutated tafazzin gene disrupts this post-synthetic remodeling and causes Barth syndrome (BTHS), an X-linked human disease (PMID: 16973164). BTHS patients seem to lack acyl specificity and consequently, many potential cardiolipin species can exist (PMID: 16226238).

References
PMID 16678169, PMID 21173190, PMID 22409430, PMID 18238778, PMID 16460752, PMID 24549054, PMID 7772607, PMID 14702039, PMID 17974005